A KEGG organism pathway
Organism: Corynebacterium casei (Prokaryotes > Bacteria > Actinomycetota > Corynebacterium) (part 1 of 2)
The steps and any description are KEGG's general ones. This genome's genes are matched to them by orthology.

Reaction sequence 1:
(1) Pyruvate <=> (S)-2-Acetolactate. (S)-2-Acetolactate + CO2 <=> 2 Pyruvate (R00226, EC 2.2.1.6). Catalysed by acetolactate synthase I/II/III large subunit: CCASEI_04050, CCASEI_08360, CCASEI_12235; acetolactate synthase I/III small subunit: ilvH (CCASEI_08355).
(2) (S)-2-Acetolactate <=> 3-Hydroxy-3-methyl-2-oxobutanoic acid (R05071, EC 1.1.1.86). Catalysed by ketol-acid reductoisomerase: CCASEI_08350.
(3) 3-Hydroxy-3-methyl-2-oxobutanoic acid <=> (R)-2,3-Dihydroxy-3-methylbutanoate. (R)-2,3-Dihydroxy-3-methylbutanoate + NADP+ <=> 3-Hydroxy-3-methyl-2-oxobutanoic acid + NADPH + H+ (R04440, EC 1.1.1.86). Catalysed by ketol-acid reductoisomerase: CCASEI_08350.
* Alternative to steps 2-3: (S)-2-Acetolactate => (R)-2,3-Dihydroxy-3-methylbutanoate. (R)-2,3-Dihydroxy-3-methylbutanoate + NADP+ <=> (S)-2-Acetolactate + NADPH + H+ (R04439, EC 1.1.1.86). Catalysed by ketol-acid reductoisomerase: CCASEI_08350.
(4) (R)-2,3-Dihydroxy-3-methylbutanoate <=> 3-Methyl-2-oxobutanoic acid. (R)-2,3-Dihydroxy-3-methylbutanoate <=> 3-Methyl-2-oxobutanoic acid + H2O (R04441, EC 4.2.1.9). Catalysed by dihydroxy-acid dehydratase: CCASEI_08370.
(5) 3-Methyl-2-oxobutanoic acid <=> L-Valine. L-Valine + 2-Oxoglutarate <=> 3-Methyl-2-oxobutanoic acid + L-Glutamate (R01214, EC 2.6.1.42). Catalysed by branched-chain amino acid aminotransferase: CCASEI_05335.
(6) New starting compound: 2-Oxobutanoate <=> (S)-2-Aceto-2-hydroxybutanoate. Pyruvate + 2-Oxobutanoate <=> (S)-2-Aceto-2-hydroxybutanoate + CO2 (R08648, EC 2.2.1.6). Catalysed by acetolactate synthase I/II/III large subunit: CCASEI_04050, CCASEI_08360, CCASEI_12235; acetolactate synthase I/III small subunit: ilvH.
(7) (S)-2-Aceto-2-hydroxybutanoate <=> (R)-3-Hydroxy-3-methyl-2-oxopentanoate (R05069, EC 1.1.1.86). Catalysed by ketol-acid reductoisomerase: CCASEI_08350.
(8) (R)-3-Hydroxy-3-methyl-2-oxopentanoate <=> (R)-2,3-Dihydroxy-3-methylpentanoate. (R)-2,3-Dihydroxy-3-methylpentanoate + NADP+ <=> (R)-3-Hydroxy-3-methyl-2-oxopentanoate + NADPH + H+ (R05068, EC 1.1.1.86). Catalysed by ketol-acid reductoisomerase: CCASEI_08350.
(9) (R)-2,3-Dihydroxy-3-methylpentanoate <=> (S)-3-Methyl-2-oxopentanoic acid. (R)-2,3-Dihydroxy-3-methylpentanoate <=> (S)-3-Methyl-2-oxopentanoic acid + H2O (R05070, EC 4.2.1.9). Catalysed by dihydroxy-acid dehydratase: CCASEI_08370.
(10) (S)-3-Methyl-2-oxopentanoic acid <=> L-Isoleucine. L-Isoleucine + 2-Oxoglutarate <=> (S)-3-Methyl-2-oxopentanoic acid + L-Glutamate (R02199, EC 2.6.1.42). Catalysed by branched-chain amino acid aminotransferase: CCASEI_05335.

Reaction sequence 2:
(1) 5-Phospho-alpha-D-ribose 1-diphosphate <=> 1-(5-Phospho-D-ribosyl)-ATP. 1-(5-Phospho-D-ribosyl)-ATP + Diphosphate <=> ATP + 5-Phospho-alpha-D-ribose 1-diphosphate (R01071, EC 2.4.2.17). Catalysed by ATP phosphoribosyltransferase: hisG (CCASEI_07255).
(2) 1-(5-Phospho-D-ribosyl)-ATP <=> Phosphoribosyl-AMP. 1-(5-Phospho-D-ribosyl)-ATP + H2O <=> Phosphoribosyl-AMP + Diphosphate (R04035, EC 3.6.1.31). Catalysed by phosphoribosyl-ATP pyrophosphohydrolase: CCASEI_07260.
(3) Phosphoribosyl-AMP <=> 5-(5-Phospho-D-ribosylaminoformimino)-1-(5-phosphoribosyl)-imidazole-4-carboxamide. Phosphoribosyl-AMP + H2O <=> 5-(5-Phospho-D-ribosylaminoformimino)-1-(5-phosphoribosyl)-imidazole-4-carboxamide (R04037, EC 3.5.4.19). Catalysed by phosphoribosyl-AMP cyclohydrolase: CCASEI_05765.
(4) 5-(5-Phospho-D-ribosylaminoformimino)-1-(5-phosphoribosyl)-imidazole-4-carboxamide <=> N-(5'-Phospho-D-1'-ribulosylformimino)-5-amino-1-(5''-phospho-D-ribosyl)-4-imidazolecarboxamide (R04640, EC 5.3.1.16). Catalysed by phosphoribosyl isomerase A: CCASEI_05750.
(5) N-(5'-Phospho-D-1'-ribulosylformimino)-5-amino-1-(5''-phospho-D-ribosyl)-4-imidazolecarboxamide <=> D-erythro-1-(Imidazol-4-yl)glycerol 3-phosphate. N-(5'-Phospho-D-1'-ribulosylformimino)-5-amino-1-(5''-phospho-D-ribosyl)-4-imidazolecarboxamide + L-Glutamine <=> D-erythro-1-(Imidazol-4-yl)glycerol 3-phosphate + 1-(5'-Phosphoribosyl)-5-amino-4-imidazolecarboxamide + L-Glutamate (R04558, EC 4.3.2.10). Catalysed by imidazole glycerol-phosphate synthase subunit HisF: CCASEI_05760; imidazole glycerol-phosphate synthase subunit HisH: hisH (CCASEI_05745).
(6) D-erythro-1-(Imidazol-4-yl)glycerol 3-phosphate <=> 3-(Imidazol-4-yl)-2-oxopropyl phosphate. D-erythro-1-(Imidazol-4-yl)glycerol 3-phosphate <=> 3-(Imidazol-4-yl)-2-oxopropyl phosphate + H2O (R03457, EC 4.2.1.19). Catalysed by imidazoleglycerol-phosphate dehydratase: CCASEI_05735.
(7) 3-(Imidazol-4-yl)-2-oxopropyl phosphate <=> L-Histidinol phosphate. L-Histidinol phosphate + 2-Oxoglutarate <=> 3-(Imidazol-4-yl)-2-oxopropyl phosphate + L-Glutamate (R03243, EC 2.6.1.9). Catalysed by histidinol-phosphate aminotransferase: CCASEI_05730, CCASEI_13910.
(8) L-Histidinol phosphate <=> L-Histidinol. L-Histidinol phosphate + H2O <=> L-Histidinol + Orthophosphate (R03013, EC 3.1.3.15). Catalysed by histidinol-phosphatase: CCASEI_10455.
(9) L-Histidinol <=> L-Histidinal. L-Histidinol + NAD+ <=> L-Histidinal + NADH + H+ (R03012, EC 1.1.1.23). Catalysed by histidinol dehydrogenase: hisD (CCASEI_05725).
(10) L-Histidinal <=> L-Histidine. L-Histidinal + H2O + NAD+ <=> L-Histidine + NADH + H+ (R01163, EC 1.1.1.23). Catalysed by histidinol dehydrogenase: hisD.

Reaction sequence 3:
(1) D-Glyceraldehyde 3-phosphate + Pyruvate <=> 1-Deoxy-D-xylulose 5-phosphate. Pyruvate + D-Glyceraldehyde 3-phosphate <=> 1-Deoxy-D-xylulose 5-phosphate + CO2 (R05636, EC 2.2.1.7). Catalysed by 1-deoxy-D-xylulose-5-phosphate synthase: CCASEI_06645.
(2) 1-Deoxy-D-xylulose 5-phosphate <=> 2-C-Methyl-D-erythritol 4-phosphate. 2-C-Methyl-D-erythritol 4-phosphate + NADP+ <=> 1-Deoxy-D-xylulose 5-phosphate + NADPH + H+ (R05688, EC 1.1.1.267). Catalysed by 1-deoxy-D-xylulose-5-phosphate reductoisomerase: CCASEI_06085.
(3) 2-C-Methyl-D-erythritol 4-phosphate <=> 4-(Cytidine 5'-diphospho)-2-C-methyl-D-erythritol. 2-C-Methyl-D-erythritol 4-phosphate + CTP <=> 4-(Cytidine 5'-diphospho)-2-C-methyl-D-erythritol + Diphosphate (R05633, EC 2.7.7.60). Catalysed by 2-C-methyl-D-erythritol 4-phosphate cytidylyltransferase: ispD (CCASEI_12440).
(4) 4-(Cytidine 5'-diphospho)-2-C-methyl-D-erythritol <=> 2-Phospho-4-(cytidine 5'-diphospho)-2-C-methyl-D-erythritol. 4-(Cytidine 5'-diphospho)-2-C-methyl-D-erythritol + ATP <=> 2-Phospho-4-(cytidine 5'-diphospho)-2-C-methyl-D-erythritol + ADP (R05634, EC 2.7.1.148). Catalysed by 4-diphosphocytidyl-2-C-methyl-D-erythritol kinase: CCASEI_09905.
(5) 2-Phospho-4-(cytidine 5'-diphospho)-2-C-methyl-D-erythritol <=> 2-C-Methyl-D-erythritol 2,4-cyclodiphosphate. 2-Phospho-4-(cytidine 5'-diphospho)-2-C-methyl-D-erythritol <=> 2-C-Methyl-D-erythritol 2,4-cyclodiphosphate + CMP (R05637, EC 4.6.1.12). Catalysed by 2-C-methyl-D-erythritol 2,4-cyclodiphosphate synthase: ispF (CCASEI_12435).
(6) 2-C-Methyl-D-erythritol 2,4-cyclodiphosphate <=> 1-Hydroxy-2-methyl-2-butenyl 4-diphosphate. 2-C-Methyl-D-erythritol 2,4-cyclodiphosphate + 2 Reduced ferredoxin <=> 1-Hydroxy-2-methyl-2-butenyl 4-diphosphate + H2O + 2 Oxidized ferredoxin (R08689, EC 1.17.7.1). Catalysed by (E)-4-hydroxy-3-methylbut-2-enyl-diphosphate synthase: ispG (CCASEI_06095). Alternatively: 1-Hydroxy-2-methyl-2-butenyl 4-diphosphate + H2O + Oxidized flavodoxin <=> 2-C-Methyl-D-erythritol 2,4-cyclodiphosphate + Reduced flavodoxin (R10859, EC 1.17.7.3). Catalysed by (E)-4-hydroxy-3-methylbut-2-enyl-diphosphate synthase: ispG.
(7) 1-Hydroxy-2-methyl-2-butenyl 4-diphosphate <=> Isopentenyl diphosphate. 1-Hydroxy-2-methyl-2-butenyl 4-diphosphate + 2 Reduced ferredoxin + 2 H+ <=> Isopentenyl diphosphate + 2 Oxidized ferredoxin + H2O (R05884, EC 1.17.7.4). Catalysed by 4-hydroxy-3-methylbut-2-en-1-yl diphosphate reductase: ispH (CCASEI_09520).
(8) Isopentenyl diphosphate <=> Dimethylallyl diphosphate (R01123, EC 5.3.3.2). Catalysed by isopentenyl-diphosphate Delta-isomerase: CCASEI_04425.

Reaction sequence 4:
(1) Chorismate <=> Anthranilate. Chorismate + Ammonia <=> Anthranilate + Pyruvate + H2O (R00985, EC 4.1.3.27). Catalysed by anthranilate synthase component I: CCASEI_13945; anthranilate synthase component II: CCASEI_13950. Alternatively: Chorismate + L-Glutamine <=> Anthranilate + Pyruvate + L-Glutamate (R00986, EC 4.1.3.27). Catalysed by anthranilate synthase component I: CCASEI_13945; anthranilate synthase component II: CCASEI_13950.
(2) Anthranilate <=> N-(5-Phospho-D-ribosyl)anthranilate. N-(5-Phospho-D-ribosyl)anthranilate + Diphosphate <=> Anthranilate + 5-Phospho-alpha-D-ribose 1-diphosphate (R01073, EC 2.4.2.18). Catalysed by anthranilate phosphoribosyltransferase: trpD (CCASEI_13955).
(3) N-(5-Phospho-D-ribosyl)anthranilate <=> 1-(2-Carboxyphenylamino)-1-deoxy-D-ribulose 5-phosphate (R03509, EC 5.3.1.24). Catalysed by indole-3-glycerol phosphate synthase / phosphoribosylanthranilate isomerase: CCASEI_13960; phosphoribosyl isomerase A: CCASEI_05750.
(4) 1-(2-Carboxyphenylamino)-1-deoxy-D-ribulose 5-phosphate <=> Indoleglycerol phosphate. 1-(2-Carboxyphenylamino)-1-deoxy-D-ribulose 5-phosphate <=> Indoleglycerol phosphate + CO2 + H2O (R03508, EC 4.1.1.48). Catalysed by indole-3-glycerol phosphate synthase: CCASEI_05775; indole-3-glycerol phosphate synthase / phosphoribosylanthranilate isomerase: CCASEI_13960.
(5) Indoleglycerol phosphate <=> L-Tryptophan. L-Serine + Indoleglycerol phosphate <=> L-Tryptophan + D-Glyceraldehyde 3-phosphate + H2O (R02722, EC 4.2.1.20). Catalysed by tryptophan synthase alpha chain: trpA (CCASEI_13970); tryptophan synthase beta chain: CCASEI_13965.

Reaction sequence 5:
(1) L-Aspartate <=> 4-Phospho-L-aspartate. ATP + L-Aspartate <=> ADP + 4-Phospho-L-aspartate (R00480, EC 2.7.2.4). Catalysed by aspartate kinase: CCASEI_01670.
(2) 4-Phospho-L-aspartate <=> L-Aspartate 4-semialdehyde. L-Aspartate 4-semialdehyde + Orthophosphate + NADP+ <=> 4-Phospho-L-aspartate + NADPH + H+ (R02291, EC 1.2.1.11). Catalysed by aspartate-semialdehyde dehydrogenase: CCASEI_01665.
(3) L-Aspartate 4-semialdehyde <=> L-Homoserine. L-Homoserine + NAD+ <=> L-Aspartate 4-semialdehyde + NADH + H+ (R01773, EC 1.1.1.3). Catalysed by homoserine dehydrogenase: CCASEI_08775. Alternatively: L-Homoserine + NADP+ <=> L-Aspartate 4-semialdehyde + NADPH + H+ (R01775, EC 1.1.1.3). Catalysed by homoserine dehydrogenase: CCASEI_08775.
(4) L-Homoserine <=> O-Phospho-L-homoserine. ATP + L-Homoserine <=> ADP + O-Phospho-L-homoserine (R01771, EC 2.7.1.39). Catalysed by homoserine kinase: CCASEI_08770.
(5) O-Phospho-L-homoserine <=> L-Threonine. O-Phospho-L-homoserine + H2O <=> L-Threonine + Orthophosphate (R01466, EC 4.2.3.1). Catalysed by threonine synthase: CCASEI_05240.

Reaction sequence 6:
(1) 3-Methyl-2-oxobutanoic acid + Acetyl-CoA <=> alpha-Isopropylmalate. alpha-Isopropylmalate + CoA <=> Acetyl-CoA + 3-Methyl-2-oxobutanoic acid + H2O (R01213, EC 2.3.3.13). Catalysed by 2-isopropylmalate synthase: CCASEI_01685.
(2) alpha-Isopropylmalate <=> (2R,3S)-3-Isopropylmalate. alpha-Isopropylmalate <=> 2-Isopropylmaleate + H2O (R03968, EC 4.2.1.33). Catalysed by 3-isopropylmalate/(R)-2-methylmalate dehydratase large subunit: CCASEI_08060; 3-isopropylmalate/(R)-2-methylmalate dehydratase small subunit: CCASEI_08055. Then: (2R,3S)-3-Isopropylmalate <=> 2-Isopropylmaleate + H2O (R04001, EC 4.2.1.33). Catalysed by 3-isopropylmalate/(R)-2-methylmalate dehydratase large subunit: CCASEI_08060; 3-isopropylmalate/(R)-2-methylmalate dehydratase small subunit: CCASEI_08055.
(3) (2R,3S)-3-Isopropylmalate => 4-Methyl-2-oxopentanoate. (2R,3S)-3-Isopropylmalate + NAD+ <=> (2S)-2-Isopropyl-3-oxosuccinate + NADH + H+ (R04426, EC 1.1.1.85). Catalysed by 3-isopropylmalate dehydrogenase: CCASEI_08325. Then: 4-Methyl-2-oxopentanoate + CO2 <=> (2S)-2-Isopropyl-3-oxosuccinate (R01652). Non-enzymatic.

Reaction sequence 7:
(1) D-Glucose 1-phosphate <=> dTDP-glucose. dTTP + D-Glucose 1-phosphate <=> Diphosphate + dTDP-glucose (R02328, EC 2.7.7.24). Catalysed by glucose-1-phosphate thymidylyltransferase: CCASEI_02050.
(2) dTDP-glucose <=> dTDP-4-oxo-6-deoxy-D-glucose. dTDP-glucose <=> dTDP-4-oxo-6-deoxy-D-glucose + H2O (R06513, EC 4.2.1.46). Catalysed by dTDP-glucose 4,6-dehydratase: CCASEI_02060.
(3) dTDP-4-oxo-6-deoxy-D-glucose <=> dTDP-4-dehydro-beta-L-rhamnose (R06514, EC 5.1.3.13). Catalysed by dTDP-4-dehydrorhamnose 3,5-epimerase/reductase: CCASEI_02055.
(4) dTDP-4-dehydro-beta-L-rhamnose <=> dTDP-L-rhamnose. dTDP-L-rhamnose + NADP+ <=> dTDP-4-dehydro-beta-L-rhamnose + NADPH + H+ (R02777, EC 1.1.1.133). Catalysed by dTDP-4-dehydrorhamnose 3,5-epimerase/reductase: CCASEI_02055.

Reaction sequence 8:
(1) Dimethylallyl diphosphate + Isopentenyl diphosphate <=> Geranyl diphosphate. Dimethylallyl diphosphate + Isopentenyl diphosphate <=> Diphosphate + Geranyl diphosphate (R01658, EC 2.5.1.1). Catalysed by geranylgeranyl diphosphate synthase, type I: CCASEI_05445.
(2) Geranyl diphosphate + Isopentenyl diphosphate <=> trans,trans-Farnesyl diphosphate. Geranyl diphosphate + Isopentenyl diphosphate <=> Diphosphate + trans,trans-Farnesyl diphosphate (R02003, EC 2.5.1.10). Catalysed by geranylgeranyl diphosphate synthase, type I: CCASEI_05445.
(3) trans,trans-Farnesyl diphosphate + Isopentenyl diphosphate <=> Geranylgeranyl diphosphate. trans,trans-Farnesyl diphosphate + Isopentenyl diphosphate <=> Diphosphate + Geranylgeranyl diphosphate (R02061, EC 2.5.1.29). Catalysed by geranylgeranyl diphosphate synthase, type I: CCASEI_05445.

Reaction sequence 9:
(1) L-Serine <=> O-Acetyl-L-serine. L-Serine + Acetyl-CoA <=> O-Acetyl-L-serine + CoA (R00586, EC 2.3.1.30). Catalysed by serine O-acetyltransferase: CCASEI_12055.
(2) O-Acetyl-L-serine + Hydrogen sulfide <=> L-Cysteine. O-Acetyl-L-serine + Hydrogen sulfide <=> L-Cysteine + Acetate (R00897, EC 2.5.1.47). Catalysed by cysteine synthase: CCASEI_12050.

Reaction sequence 10 (genes listed for only part of it):
(1) L-Glutamate <=> L-Glutamyl-tRNA(Glu). tRNA(Glu) + L-Glutamate + ATP <=> L-Glutamyl-tRNA(Glu) + Diphosphate + AMP (R05578, EC 6.1.1.17). Catalysed by glutamyl-tRNA synthetase: CCASEI_01745, gltX (CCASEI_08275).
(2) L-Glutamyl-tRNA(Glu) <=> (S)-4-Amino-5-oxopentanoate. L-Glutamyl-tRNA(Glu) + NADPH + H+ <=> (S)-4-Amino-5-oxopentanoate + tRNA(Glu) + NADP+ (R04109, EC 1.2.1.70). Catalysed by glutamyl-tRNA reductase: hemA (CCASEI_02315).
(3) (S)-4-Amino-5-oxopentanoate <=> 5-Aminolevulinate. 5-Aminolevulinate <=> (S)-4-Amino-5-oxopentanoate (R02272, EC 5.4.3.8). Catalysed by glutamate-1-semialdehyde 2,1-aminomutase: CCASEI_02370.
(4) 5-Aminolevulinate <=> Porphobilinogen. 2 5-Aminolevulinate <=> Porphobilinogen + 2 H2O (R00036, EC 4.2.1.24). Catalysed by porphobilinogen synthase: CCASEI_02330.
(5) Porphobilinogen <=> Hydroxymethylbilane. 4 Porphobilinogen + H2O <=> Hydroxymethylbilane + 4 Ammonia (R00084, EC 2.5.1.61). Catalysed by hydroxymethylbilane synthase: hemC (CCASEI_02320).
(6) Hydroxymethylbilane <=> Uroporphyrinogen III. Hydroxymethylbilane <=> Uroporphyrinogen III + H2O (R03165, EC 4.2.1.75). Catalysed by uroporphyrinogen III methyltransferase / synthase: CCASEI_02325.
(7) Uroporphyrinogen III <=> Coproporphyrinogen III. Uroporphyrinogen III <=> Coproporphyrinogen III + 4 CO2 (R03197, EC 4.1.1.37). Catalysed by uroporphyrinogen decarboxylase: hemE (CCASEI_02345).
(8) Coproporphyrinogen III <=> Protoporphyrinogen IX. Reaction R03220 or R06895. No gene is listed for this step.
(9) Protoporphyrinogen IX <=> Protoporphyrin. Protoporphyrinogen IX + 3 Oxygen <=> Protoporphyrin + 3 Hydrogen peroxide (R03222, EC 1.3.3.4). Catalysed by protoporphyrinogen/coproporphyrinogen III oxidase: CCASEI_02350, CCASEI_09250.
(10) Protoporphyrin <=> Heme. Protoporphyrin + Fe2+ <=> Heme + 2 H+ (R00310, EC 4.98.1.1). Catalysed by protoporphyrin/coproporphyrin ferrochelatase: hemH (CCASEI_07325).

Reaction sequence 11 (genes listed for only part of it):
(1) GTP <=> 2,5-Diamino-6-(5-phospho-D-ribosylamino)pyrimidin-4(3H)-one. GTP + 4 H2O <=> Formate + 2,5-Diamino-6-(5-phospho-D-ribosylamino)pyrimidin-4(3H)-one + 2 Orthophosphate (R00425, EC 3.5.4.25). Catalysed by 3,4-dihydroxy 2-butanone 4-phosphate synthase / GTP cyclohydrolase II: CCASEI_07540.
(2) 2,5-Diamino-6-(5-phospho-D-ribosylamino)pyrimidin-4(3H)-one <=> 5-Amino-6-(5'-phosphoribosylamino)uracil. 2,5-Diamino-6-(5-phospho-D-ribosylamino)pyrimidin-4(3H)-one + H2O <=> 5-Amino-6-(5'-phosphoribosylamino)uracil + Ammonia (R03459, EC 3.5.4.26). Catalysed by diaminohydroxyphosphoribosylaminopyrimidine deaminase / 5-amino-6-(5-phosphoribosylamino)uracil reductase: CCASEI_07550.
(3) 5-Amino-6-(5'-phosphoribosylamino)uracil <=> 5-Amino-6-(5'-phospho-D-ribitylamino)uracil. 5-Amino-6-(5'-phospho-D-ribitylamino)uracil + NADP+ <=> 5-Amino-6-(5'-phosphoribosylamino)uracil + NADPH + H+ (R03458, EC 1.1.1.193). Catalysed by diaminohydroxyphosphoribosylaminopyrimidine deaminase / 5-amino-6-(5-phosphoribosylamino)uracil reductase: CCASEI_07550.
(4) 5-Amino-6-(5'-phospho-D-ribitylamino)uracil <=> 5-Amino-6-(1-D-ribitylamino)uracil. Reaction R07280. No gene is listed for this step.
(5) New starting compound: D-Ribulose 5-phosphate <=> L-3,4-Dihydroxybutan-2-one 4-phosphate. D-Ribulose 5-phosphate <=> L-3,4-Dihydroxybutan-2-one 4-phosphate + Formate (R07281, EC 4.1.99.12). Catalysed by 3,4-dihydroxy 2-butanone 4-phosphate synthase / GTP cyclohydrolase II: CCASEI_07540.
(6) 5-Amino-6-(1-D-ribitylamino)uracil + L-3,4-Dihydroxybutan-2-one 4-phosphate <=> 6,7-Dimethyl-8-(D-ribityl)lumazine. 5-Amino-6-(1-D-ribitylamino)uracil + L-3,4-Dihydroxybutan-2-one 4-phosphate <=> 6,7-Dimethyl-8-(D-ribityl)lumazine + 2 H2O + Orthophosphate (R04457, EC 2.5.1.78). Catalysed by 6,7-dimethyl-8-ribityllumazine synthase: ribH (CCASEI_07535).
(7) 6,7-Dimethyl-8-(D-ribityl)lumazine <=> Riboflavin. 2 6,7-Dimethyl-8-(D-ribityl)lumazine <=> Riboflavin + 5-Amino-6-(1-D-ribitylamino)uracil (R00066, EC 2.5.1.9). Catalysed by riboflavin synthase: CCASEI_07545.
(8) Riboflavin <=> FMN. ATP + Riboflavin <=> ADP + FMN (R00549, EC 2.7.1.26). Catalysed by riboflavin kinase / FMN adenylyltransferase: CCASEI_06215.
(9) FMN <=> FAD. ATP + FMN <=> Diphosphate + FAD (R00161, EC 2.7.7.2). Catalysed by riboflavin kinase / FMN adenylyltransferase: CCASEI_06215.

Reaction sequence 12 (genes listed for only part of it):
(1) Chorismate <=> Isochorismate (R01717, EC 5.4.4.2). Catalysed by isochorismate synthase: CCASEI_08280.
(2) Isochorismate <=> 2-Succinyl-5-enolpyruvyl-6-hydroxy-3-cyclohexene-1-carboxylate. Isochorismate + 2-Oxoglutarate <=> 2-Succinyl-5-enolpyruvyl-6-hydroxy-3-cyclohexene-1-carboxylate + CO2 (R08165, EC 2.2.1.9). Catalysed by 2-succinyl-5-enolpyruvyl-6-hydroxy-3-cyclohexene-1-carboxylate synthase: CCASEI_02545.
(3) 2-Succinyl-5-enolpyruvyl-6-hydroxy-3-cyclohexene-1-carboxylate <=> (1R,6R)-6-Hydroxy-2-succinylcyclohexa-2,4-diene-1-carboxylate. Reaction R08166. No gene is listed for this step.
(4) (1R,6R)-6-Hydroxy-2-succinylcyclohexa-2,4-diene-1-carboxylate <=> 2-Succinylbenzoate. 2-Succinylbenzoate + H2O <=> (1R,6R)-6-Hydroxy-2-succinylcyclohexa-2,4-diene-1-carboxylate (R04031, EC 4.2.1.113). Catalysed by o-succinylbenzoate synthase: CCASEI_02505.
(5) 2-Succinylbenzoate <=> 2-Succinylbenzoyl-CoA. ATP + 2-Succinylbenzoate + CoA <=> AMP + Diphosphate + 2-Succinylbenzoyl-CoA (R04030, EC 6.2.1.26). Catalysed by o-succinylbenzoate---CoA ligase: CCASEI_02450.
(6) 2-Succinylbenzoyl-CoA <=> 1,4-Dihydroxy-2-naphthoyl-CoA. 2-Succinylbenzoyl-CoA <=> 1,4-Dihydroxy-2-naphthoyl-CoA + H2O (R07263, EC 4.1.3.36). Catalysed by naphthoate synthase: CCASEI_02500.
(7) 1,4-Dihydroxy-2-naphthoyl-CoA <=> 1,4-Dihydroxy-2-naphthoate. 1,4-Dihydroxy-2-naphthoyl-CoA + H2O <=> 1,4-Dihydroxy-2-naphthoate + CoA (R07262, EC 3.1.2.28). Catalysed by 1,4-dihydroxy-2-naphthoyl-CoA hydrolase: CCASEI_07100.
(8) 1,4-Dihydroxy-2-naphthoate + all-trans-Polyprenyl diphosphate <=> Demethylmenaquinol. all-trans-Polyprenyl diphosphate + 1,4-Dihydroxy-2-naphthoate <=> Demethylmenaquinol + Diphosphate + CO2 (R10757, EC 2.5.1.74). Catalysed by 1,4-dihydroxy-2-naphthoate polyprenyltransferase: CCASEI_02425.
(9) Demethylmenaquinol <=> Menaquinol. Demethylmenaquinol + S-Adenosyl-L-methionine <=> Menaquinol + S-Adenosyl-L-homocysteine (R09736, EC 2.1.1.163). Catalysed by demethylmenaquinone methyltransferase / 2-methoxy-6-polyprenyl-1,4-benzoquinol methylase: ubiE (CCASEI_02560).

Reaction sequence 13 (genes listed for only part of it):
(1) L-Aspartate <=> 4-Phospho-L-aspartate. Reaction R00480 (CCASEI_01670), as in step 1 of reaction sequence 5.
(2) 4-Phospho-L-aspartate <=> L-Aspartate 4-semialdehyde. Reaction R02291 (CCASEI_01665), as in step 2 of reaction sequence 5.
(3) L-Aspartate 4-semialdehyde <=> (2S,4S)-4-Hydroxy-2,3,4,5-tetrahydrodipicolinate. L-Aspartate 4-semialdehyde + Pyruvate <=> (2S,4S)-4-Hydroxy-2,3,4,5-tetrahydrodipicolinate + H2O (R10147, EC 4.3.3.7). Catalysed by 4-hydroxy-tetrahydrodipicolinate synthase: CCASEI_06255, CCASEI_09245, CCASEI_11185.
(4) (2S,4S)-4-Hydroxy-2,3,4,5-tetrahydrodipicolinate <=> 2,3,4,5-Tetrahydrodipicolinate. 2,3,4,5-Tetrahydrodipicolinate + NAD+ + H2O <=> (2S,4S)-4-Hydroxy-2,3,4,5-tetrahydrodipicolinate + NADH + H+ (R04198, EC 1.17.1.8). Catalysed by 4-hydroxy-tetrahydrodipicolinate reductase: CCASEI_06245. Alternatively: 2,3,4,5-Tetrahydrodipicolinate + NADP+ + H2O <=> (2S,4S)-4-Hydroxy-2,3,4,5-tetrahydrodipicolinate + NADPH + H+ (R04199, EC 1.17.1.8). Catalysed by 4-hydroxy-tetrahydrodipicolinate reductase: CCASEI_06245.
(5) 2,3,4,5-Tetrahydrodipicolinate <=> LL-2,6-Diaminoheptanedioate. Reaction R07613. No gene is listed for this step.
(6) LL-2,6-Diaminoheptanedioate <=> meso-2,6-Diaminoheptanedioate (R02735, EC 5.1.1.7). Catalysed by diaminopimelate epimerase: dapF (CCASEI_06390).
(7) meso-2,6-Diaminoheptanedioate <=> L-Lysine. meso-2,6-Diaminoheptanedioate <=> L-Lysine + CO2 (R00451, EC 4.1.1.20). Catalysed by diaminopimelate decarboxylase: CCASEI_01620, CCASEI_08780.

Reaction sequence 14 (genes listed for only part of it):
(1) Phosphoenolpyruvate + D-Erythrose 4-phosphate <=> 2-Dehydro-3-deoxy-D-arabino-heptonate 7-phosphate. Phosphoenolpyruvate + D-Erythrose 4-phosphate + H2O <=> 2-Dehydro-3-deoxy-D-arabino-heptonate 7-phosphate + Orthophosphate (R01826, EC 2.5.1.54). Catalysed by 3-deoxy-7-phosphoheptulonate synthase: CCASEI_05425, CCASEI_09610.
(2) 2-Dehydro-3-deoxy-D-arabino-heptonate 7-phosphate <=> 3-Dehydroquinate. 2-Dehydro-3-deoxy-D-arabino-heptonate 7-phosphate <=> 3-Dehydroquinate + Orthophosphate (R03083, EC 4.2.3.4). Catalysed by 3-dehydroquinate synthase: aroB (CCASEI_06920).
(3) 3-Dehydroquinate <=> 3-Dehydroshikimate. 3-Dehydroquinate <=> 3-Dehydroshikimate + H2O (R03084, EC 4.2.1.10). Catalysed by 3-dehydroquinate dehydratase II: CCASEI_06925.
(4) 3-Dehydroshikimate <=> Shikimate. Reaction R02413. No gene is listed for this step.
(5) Shikimate <=> Shikimate 3-phosphate. ATP + Shikimate <=> ADP + Shikimate 3-phosphate (R02412, EC 2.7.1.71). Catalysed by shikimate kinase: aroK (CCASEI_06915).
(6) Shikimate 3-phosphate <=> 5-O-(1-Carboxyvinyl)-3-phosphoshikimate. Phosphoenolpyruvate + Shikimate 3-phosphate <=> Orthophosphate + 5-O-(1-Carboxyvinyl)-3-phosphoshikimate (R03460, EC 2.5.1.19). Catalysed by 3-phosphoshikimate 1-carboxyvinyltransferase: CCASEI_10710.
(7) 5-O-(1-Carboxyvinyl)-3-phosphoshikimate <=> Chorismate. 5-O-(1-Carboxyvinyl)-3-phosphoshikimate <=> Chorismate + Orthophosphate (R01714, EC 4.2.3.5). Catalysed by chorismate synthase: CCASEI_06910.

Reaction sequence 15 (genes listed for only part of it):
(1) Ammonia <=> L-Glutamine. ATP + L-Glutamate + Ammonia <=> ADP + Orthophosphate + L-Glutamine (R00253, EC 6.3.1.2). Catalysed by glutamine synthetase: CCASEI_04880, CCASEI_04915, CCASEI_05210, CCASEI_05270.
(2) L-Glutamine <=> Carbamoyl phosphate. 2 ATP + L-Glutamine + HCO3- + H2O <=> 2 ADP + Orthophosphate + L-Glutamate + Carbamoyl phosphate (R00575, EC 6.3.5.5). Catalysed by carbamoyl-phosphate synthase large subunit: carB (CCASEI_07610); carbamoyl-phosphate synthase small subunit: CCASEI_07615.
(3) Carbamoyl phosphate <=> L-Citrulline. Carbamoyl phosphate + L-Ornithine <=> Orthophosphate + L-Citrulline (R01398, EC 2.1.3.3). Catalysed by ornithine carbamoyltransferase: CCASEI_07805.
(4) L-Citrulline <=> N-(L-Arginino)succinate. ATP + L-Citrulline + L-Aspartate <=> AMP + Diphosphate + N-(L-Arginino)succinate (R01954, EC 6.3.4.5). Catalysed by argininosuccinate synthase: CCASEI_07795.
(5) N-(L-Arginino)succinate <=> L-Arginine. N-(L-Arginino)succinate <=> Fumarate + L-Arginine (R01086, EC 4.3.2.1). Catalysed by argininosuccinate lyase: CCASEI_07790.
(6) L-Arginine <=> CO2 + Ammonia. Reaction R13308. No gene is listed for this step.

Reaction sequence 16 (genes listed for only part of it):
(1) Acetyl-CoA + Oxaloacetate <=> Citrate. Citrate + CoA <=> Acetyl-CoA + H2O + Oxaloacetate (R00351, EC 2.3.3.1, 2.3.3.5). Catalysed by citrate synthase: gltA (CCASEI_10265); 2-methylcitrate synthase: CCASEI_03490.
(2) Citrate <=> cis-Aconitate. Citrate <=> cis-Aconitate + H2O (R01325, EC 4.2.1.3). Catalysed by aconitate hydratase: acnA (CCASEI_04230), CCASEI_07340.
(3) cis-Aconitate <=> Isocitrate. Isocitrate <=> cis-Aconitate + H2O (R01900, EC 4.2.1.3). Catalysed by aconitate hydratase: acnA, CCASEI_07340.
(4) Isocitrate <=> Glyoxylate. Reaction R00479. No gene is listed for this step.
(5) Acetyl-CoA + Glyoxylate => (S)-Malate. Reaction R00472 or R00473 then R10612. No gene is listed for this step.
(6) (S)-Malate <=> Oxaloacetate. (S)-Malate + NAD+ <=> Oxaloacetate + NADH + H+ (R00342, EC 1.1.1.37). Catalysed by malate dehydrogenase: CCASEI_11010.

Reaction sequence 17 (genes listed for only part of it):
(1) L-Valine <=> 3-Methyl-2-oxobutanoic acid. Reaction R01214 (CCASEI_05335), as in step 5 of reaction sequence 1.
(2) 3-Methyl-2-oxobutanoic acid <=> 2-Dehydropantoate. 5,10-Methylenetetrahydrofolate + 3-Methyl-2-oxobutanoic acid + H2O <=> Tetrahydrofolate + 2-Dehydropantoate (R01226, EC 2.1.2.11). Catalysed by 3-methyl-2-oxobutanoate hydroxymethyltransferase: panB (CCASEI_00130).
(3) 2-Dehydropantoate <=> (R)-Pantoate. (R)-Pantoate + NADP+ <=> 2-Dehydropantoate + NADPH + H+ (R02472, EC 1.1.1.169). Catalysed by 2-dehydropantoate 2-reductase: CCASEI_10910.
(4) New starting compound: L-Aspartate <=> beta-Alanine. Reaction R00489. No gene is listed for this step.
(5) (R)-Pantoate + beta-Alanine <=> Pantothenate. ATP + (R)-Pantoate + beta-Alanine <=> AMP + Diphosphate + Pantothenate (R02473, EC 6.3.2.1). Catalysed by pantoate--beta-alanine ligase: panC (CCASEI_00125), CCASEI_12550.

Reaction sequence 18:
(1) Chorismate <=> Prephenate (R01715, EC 5.4.99.5). Catalysed by chorismate mutase: CCASEI_10135.
(2) Prephenate <=> Phenylpyruvate. Prephenate <=> Phenylpyruvate + H2O + CO2 (R01373, EC 4.2.1.51). Catalysed by prephenate dehydratase: CCASEI_13315.
(3) Phenylpyruvate <=> L-Phenylalanine. L-Phenylalanine + 2-Oxoglutarate <=> Phenylpyruvate + L-Glutamate (R00694, EC 2.6.1.9). Catalysed by histidinol-phosphate aminotransferase: CCASEI_05730, CCASEI_13910.

Reaction sequence 19 (genes listed for only part of it):
(1) D-Glucose 1-phosphate <=> ADP-glucose. ATP + D-Glucose 1-phosphate <=> Diphosphate + ADP-glucose (R00948, EC 2.7.7.27). Catalysed by glucose-1-phosphate adenylyltransferase: glgC (CCASEI_09000).
(2) ADP-glucose <=> Amylose. Reaction R02421. No gene is listed for this step.
(3) Amylose <=> Starch (R02110, EC 2.4.1.18). Catalysed by 1,4-alpha-glucan branching enzyme: CCASEI_08575.
(4) Starch <=> Maltodextrin. Starch + n H2O <=> (n+1) Maltodextrin (R11261, EC 3.2.1.68). Catalysed by isoamylase: CCASEI_05705.
(5) Maltodextrin <=> 1-alpha-D-[(1->4)-alpha-D-Glucosyl](n-1)-alpha-D-glucopyranoside. Reaction R01824. No gene is listed for this step.
(6) 1-alpha-D-[(1->4)-alpha-D-Glucosyl](n-1)-alpha-D-glucopyranoside <=> alpha,alpha-Trehalose. Reaction R11256. No gene is listed for this step.

Further reactions:
* Geranylgeranyl diphosphate <=> Prephytoene diphosphate. 2 Geranylgeranyl diphosphate <=> Diphosphate + Prephytoene diphosphate (R02065, EC 2.5.1.32). Catalysed by 15-cis-phytoene synthase: CCASEI_12500.
* Prephytoene diphosphate <=> 15-cis-Phytoene. Prephytoene diphosphate <=> Diphosphate + 15-cis-Phytoene (R04218, EC 2.5.1.32). Catalysed by 15-cis-phytoene synthase: CCASEI_12500.
* Acetyl-CoA <=> Acetoacetyl-CoA. 2 Acetyl-CoA <=> CoA + Acetoacetyl-CoA (R00238, EC 2.3.1.9). Catalysed by acetyl-CoA C-acetyltransferase: CCASEI_04155, CCASEI_13800.
* Glycolate + Oxygen <=> Glyoxylate + Hydrogen peroxide (R00475, EC 1.1.3.15). Catalysed by glycolate dehydrogenase FAD-linked subunit: CCASEI_02485.
* Hydrogen peroxide <=> Oxygen. 2 Hydrogen peroxide <=> Oxygen + 2 H2O (R00009, EC 1.11.1.6). Catalysed by catalase: CCASEI_01650.
* Glyoxylate + L-Glutamate <=> 2-Oxoglutarate + Glycine. Glycine + 2-Oxoglutarate <=> Glyoxylate + L-Glutamate (R00372, EC 2.6.1.-). Catalysed by 2-aminoadipate transaminase: CCASEI_03765.
* Glycine <=> L-Serine. 5,10-Methylenetetrahydrofolate + Glycine + H2O <=> Tetrahydrofolate + L-Serine (R00945, EC 2.1.2.1). Catalysed by glycine hydroxymethyltransferase: CCASEI_09590.
* Glycine <=> Ammonia. Glycine + Tetrahydrofolate + NAD+ <=> 5,10-Methylenetetrahydrofolate + Ammonia + CO2 + NADH + H+ (R01221, EC 1.4.1.27). Catalysed by glycine cleavage system P protein (glycine dehydrogenase): CCASEI_05315; dihydrolipoyl dehydrogenase: CCASEI_02080; glycine cleavage system T protein (aminomethyltransferase): CCASEI_05310; glycine cleavage system H protein: CCASEI_05295.
* 2-Methoxy-6-all-trans-polyprenyl-1,4-benzoquinol <=> 5-Methoxy-2-methyl-3-(all-trans-polyprenyl)benzene-1,4-diol. S-Adenosyl-L-methionine + 2-Methoxy-6-all-trans-polyprenyl-1,4-benzoquinol <=> S-Adenosyl-L-homocysteine + 5-Methoxy-2-methyl-3-(all-trans-polyprenyl)benzene-1,4-diol (R09737, EC 2.1.1.201). Catalysed by demethylmenaquinone methyltransferase / 2-methoxy-6-polyprenyl-1,4-benzoquinol methylase: ubiE.
* D-Fructose 6-phosphate <=> D-Mannose 6-phosphate. D-Mannose 6-phosphate <=> D-Fructose 6-phosphate (R00772, EC 5.3.1.8). Catalysed by mannose-6-phosphate isomerase: CCASEI_10780.
* D-Mannose 6-phosphate <=> D-Mannose 1-phosphate (R01818, EC 5.4.2.8). Catalysed by phosphomannomutase: manB (CCASEI_10815).
* D-Mannose 1-phosphate <=> GDP-mannose. GTP + D-Mannose 1-phosphate <=> Diphosphate + GDP-mannose (R00885, EC 2.7.7.13). Catalysed by mannose-1-phosphate guanylyltransferase: CCASEI_10835.
* Uroporphyrinogen III <=> Precorrin 2. 2 S-Adenosyl-L-methionine + Uroporphyrinogen III <=> 2 S-Adenosyl-L-homocysteine + Precorrin 2 (R03194, EC 2.1.1.107). Catalysed by uroporphyrin-III C-methyltransferase: CCASEI_10790; uroporphyrinogen III methyltransferase / synthase: CCASEI_02325.
* Anthraniloyl-CoA <=> 2-Methylquinolin-4-ol. Anthraniloyl-CoA + 2 Malonyl-CoA <=> 2-Methylquinolin-4-ol + 3 CO2 + 3 CoA (R12049, EC 2.3.1.-). Catalysed by acyl carrier protein: CCASEI_05075.
* Indoleglycerol phosphate <=> Indole. Indoleglycerol phosphate <=> Indole + D-Glyceraldehyde 3-phosphate (R02340, EC 4.2.1.20). Catalysed by tryptophan synthase alpha chain: trpA; tryptophan synthase beta chain: CCASEI_13965.
* L-Methionine <=> S-Adenosyl-L-methionine. Orthophosphate + Diphosphate + S-Adenosyl-L-methionine <=> ATP + L-Methionine + H2O (R00177, EC 2.5.1.6). Catalysed by S-adenosylmethionine synthetase: CCASEI_07580.
* O-Phospho-L-serine <=> N-[(2S)-2-Amino-2-carboxyethyl]-L-glutamate. O-Phospho-L-serine + L-Glutamate <=> N-[(2S)-2-Amino-2-carboxyethyl]-L-glutamate + Orthophosphate (R11705, EC 2.5.1.140). Catalysed by N-(2-amino-2-carboxyethyl)-L-glutamate synthase: CCASEI_01785.
* Fe-coproporphyrin III <=> Heme. Fe-coproporphyrin III + 2 Hydrogen peroxide <=> Heme + 2 CO2 + 4 H2O (R11522, EC 1.3.98.5). Catalysed by hydrogen peroxide-dependent heme synthase: CCASEI_06660.
* L-Arogenate <=> L-Phenylalanine. L-Arogenate <=> L-Phenylalanine + H2O + CO2 (R00691, EC 4.2.1.51). Catalysed by prephenate dehydratase: CCASEI_13315.
* 3-Dehydroshikimate <=> 3,4-Dihydroxybenzoate. 3-Dehydroshikimate <=> 3,4-Dihydroxybenzoate + H2O (R01627, EC 4.2.1.118). Catalysed by 3-dehydroshikimate dehydratase: CCASEI_03730.
* trans,trans-Farnesyl diphosphate <=> di-trans,poly-cis-Undecaprenyl diphosphate. trans,trans-Farnesyl diphosphate + 8 Isopentenyl diphosphate <=> di-trans,poly-cis-Undecaprenyl diphosphate + 8 Diphosphate (R06447, EC 2.5.1.31). Catalysed by undecaprenyl diphosphate synthase: CCASEI_04645.
* Acetyl-CoA <=> Malonyl-CoA. ATP + Acetyl-CoA + HCO3- <=> ADP + Orthophosphate + Malonyl-CoA (R00742, EC 6.4.1.2). Catalysed by acetyl-CoA/propionyl-CoA/long-chain acyl-CoA carboxylase, biotin carboxylase, biotin carboxyl carrier protein: CCASEI_03530, CCASEI_13285.
* Acetaldehyde <=> Acetate. Acetaldehyde + NAD+ + H2O <=> Acetate + NADH + H+ (R00710, EC 1.2.1.3). Catalysed by aldehyde dehydrogenase (NAD+): CCASEI_03125.
* Acetate <=> Acetyl-CoA. ATP + Acetate + CoA <=> AMP + Diphosphate + Acetyl-CoA (R00235, EC 6.2.1.1). Catalysed by acetyl-CoA synthetase: CCASEI_04175.
* Acetaldehyde <=> Acetate. Acetaldehyde + NADP+ + H2O <=> Acetate + NADPH + H+ (R00711, EC 1.2.1.-). Catalysed by aldehyde dehydrogenase: CCASEI_12930.
* Malonyl-CoA <=> Dodecanoyl-[acyl-carrier protein]. Malonyl-CoA + Acetyl-CoA <=> Dodecanoyl-[acyl-carrier protein] (R11671). Catalysed by 3-oxoacyl-[acyl-carrier protein] reductase: CCASEI_09950.

The pathway described above: Biosynthesis of secondary metabolites - Corynebacterium casei
KEGG pathway ccg01110
Class: Pathway map
